# Metabolic pathways - Pseudazoarcus pumilus (part 3 of 7)
KEGG pathway atw01100
Organism: Pseudazoarcus pumilus (Prokaryotes > Bacteria > Betaproteobacteria > Pseudazoarcus)
Projected from a reference pathway through KEGG orthologs, so not all of it need apply to this organism.

## Biotin biosynthesis, pimeloyl-ACP/CoA => biotin (module M00123, complete in this genome)
Step 1: Pimeloyl-[acyl-carrier protein] <=> 8-Amino-7-oxononanoate. Pimeloyl-[acyl-carrier protein] + L-Alanine <=> 8-Amino-7-oxononanoate + Acyl-carrier protein + CO2 (R10124, EC 2.3.1.47). Catalysed by 8-amino-7-oxononanoate synthase: bioF (C0099_08110).
Step 2: New starting compound: Pimeloyl-CoA <=> 8-Amino-7-oxononanoate. Pimeloyl-CoA + L-Alanine <=> 8-Amino-7-oxononanoate + CoA + CO2 (R03210, EC 2.3.1.47). Catalysed by 8-amino-7-oxononanoate synthase: bioF.
Step 3: 8-Amino-7-oxononanoate <=> 7,8-Diaminononanoate. S-Adenosyl-L-methionine + 8-Amino-7-oxononanoate <=> S-Adenosyl-4-methylthio-2-oxobutanoate + 7,8-Diaminononanoate (R03231, EC 2.6.1.62). Catalysed by adenosylmethionine---8-amino-7-oxononanoate aminotransferase: C0099_08105.
Step 4: 7,8-Diaminononanoate <=> Dethiobiotin. ATP + 7,8-Diaminononanoate + CO2 <=> ADP + Orthophosphate + Dethiobiotin (R03182, EC 6.3.3.3). Catalysed by dethiobiotin synthetase: bioD (C0099_08125).
Step 5: Dethiobiotin <=> Biotin. Dethiobiotin + Sulfur donor + 2 S-Adenosyl-L-methionine + 2 e- + 2 H+ <=> Biotin + 2 L-Methionine + 2 5'-Deoxyadenosine (R01078, EC 2.8.1.6). Catalysed by biotin synthase: bioB (C0099_04280).

## Denitrification, nitrate => nitrogen (module M00529, complete in this genome)
Step 1: Nitrate <=> Nitrite. Nitrite + Acceptor + H2O <=> Nitrate + Reduced acceptor (R00798, EC 1.7.99.-). Catalysed by nitrate reductase / nitrite oxidoreductase, alpha subunit: C0099_08640; nitrate reductase / nitrite oxidoreductase, beta subunit: narH (C0099_08635); assimilatory nitrate reductase catalytic subunit: C0099_03580; nitrate reductase gamma subunit: narI (C0099_08625).
Step 2: Nitrite <=> Nitric oxide. Nitric oxide + H2O + Ferricytochrome c <=> Nitrite + Ferrocytochrome c + H+ (R00783, EC 1.7.2.1). Catalysed by nitrite reductase (NO-forming): C0099_00820. Alternatively: Nitric oxide + H2O + Oxidized azurin <=> Nitrite + Reduced azurin + H+ (R00785, EC 1.7.2.1). Catalysed by nitrite reductase (NO-forming): C0099_00820.
Step 3: Nitric oxide <=> Nitrous oxide. 2 Nitric oxide + 2 Ferrocytochrome c + 2 H+ <=> Nitrous oxide + 2 Ferricytochrome c + H2O (R00294, EC 1.7.2.5). Catalysed by nitric oxide reductase subunit C: C0099_08805, C0099_09285; nitric oxide reductase subunit B: C0099_08810, C0099_09290.
Step 4: Nitrous oxide <=> Nitrogen. Nitrogen + 2 Ferricytochrome c + H2O <=> Nitrous oxide + 2 Ferrocytochrome c + 2 H+ (R02804, EC 1.7.2.4). Catalysed by nitrous-oxide reductase: C0099_08710.

## Molybdenum cofactor biosynthesis, GTP => molybdenum cofactor (module M00880, complete in this genome)
Step 1: GTP <=> (8S)-3',8-Cyclo-7,8-dihydroguanosine 5'-triphosphate. GTP + S-Adenosyl-L-methionine + Reduced acceptor <=> (8S)-3',8-Cyclo-7,8-dihydroguanosine 5'-triphosphate + 5'-Deoxyadenosine + L-Methionine + Acceptor (R09394, EC 4.1.99.22). Catalysed by GTP 3',8-cyclase: moaA (C0099_04950).
Step 2: (8S)-3',8-Cyclo-7,8-dihydroguanosine 5'-triphosphate <=> Precursor Z. (8S)-3',8-Cyclo-7,8-dihydroguanosine 5'-triphosphate + H2O <=> Precursor Z + Diphosphate (R11372, EC 4.6.1.17). Catalysed by cyclic pyranopterin monophosphate synthase: moaC (C0099_05380).
Step 3: Precursor Z <=> Molybdopterin. Precursor Z + 2 Thiocarboxy-[sulfur-carrier protein] <=> Molybdopterin + 2 Sulfur-carrier protein (R09395, EC 2.8.1.12). Catalysed by molybdopterin synthase catalytic subunit: C0099_10225.
Step 4: Molybdopterin <=> Adenylated molybdopterin. ATP + Molybdopterin <=> Diphosphate + Adenylated molybdopterin (R09726, EC 2.7.7.75). Catalysed by molybdopterin adenylyltransferase: C0099_06870.
Step 5: Adenylated molybdopterin <=> Molybdoenzyme molybdenum cofactor. Adenylated molybdopterin + Molybdate <=> Molybdoenzyme molybdenum cofactor + AMP + H2O (R09735, EC 2.10.1.1). Catalysed by molybdopterin molybdotransferase: C0099_04250, C0099_10235.

## Adenine ribonucleotide biosynthesis, IMP => ADP,ATP (module M00049, complete in this genome)
Step 1: IMP <=> N6-(1,2-Dicarboxyethyl)-AMP. GTP + IMP + L-Aspartate <=> GDP + Orthophosphate + N6-(1,2-Dicarboxyethyl)-AMP (R01135, EC 6.3.4.4). Catalysed by adenylosuccinate synthase: C0099_03545.
Step 2: N6-(1,2-Dicarboxyethyl)-AMP <=> AMP. N6-(1,2-Dicarboxyethyl)-AMP <=> Fumarate + AMP (R01083, EC 4.3.2.2). Catalysed by adenylosuccinate lyase: C0099_03395.
Step 3: AMP <=> ADP. ATP + AMP <=> 2 ADP (R00127, EC 2.7.4.3). Catalysed by adenylate kinase: C0099_05340.
Step 4: ADP <=> ATP. ATP + NDP <=> ADP + Nucleoside triphosphate (R00331, EC 2.7.4.6). Catalysed by nucleoside-diphosphate kinase: C0099_03470.

## CMP-KDO biosynthesis, ribulose-5P => CMP-KDO (module M00063, complete in this genome)
Step 1: D-Ribulose 5-phosphate <=> D-Arabinose 5-phosphate. D-Arabinose 5-phosphate <=> D-Ribulose 5-phosphate (R01530, EC 5.3.1.13). Catalysed by arabinose-5-phosphate isomerase: C0099_05935.
Step 2: D-Arabinose 5-phosphate <=> 3-Deoxy-D-manno-octulosonate 8-phosphate. 3-Deoxy-D-manno-octulosonate 8-phosphate + Orthophosphate <=> Phosphoenolpyruvate + D-Arabinose 5-phosphate + H2O (R03254, EC 2.5.1.55). Catalysed by 2-dehydro-3-deoxyphosphooctonate aldolase (KDO 8-P synthase): C0099_09160.
Step 3: 3-Deoxy-D-manno-octulosonate 8-phosphate <=> 3-Deoxy-D-manno-octulosonate. 3-Deoxy-D-manno-octulosonate 8-phosphate + H2O <=> 3-Deoxy-D-manno-octulosonate + Orthophosphate (R03350, EC 3.1.3.45). Catalysed by 3-deoxy-D-manno-octulosonate 8-phosphate phosphatase (KDO 8-P phosphatase): C0099_05930.
Step 4: 3-Deoxy-D-manno-octulosonate <=> CMP-3-deoxy-D-manno-octulosonate. CTP + 3-Deoxy-D-manno-octulosonate <=> Diphosphate + CMP-3-deoxy-D-manno-octulosonate (R03351, EC 2.7.7.38). Catalysed by 3-deoxy-manno-octulosonate cytidylyltransferase (CMP-KDO synthetase): C0099_05335.

## Leucine biosynthesis, 2-oxoisovalerate => 2-oxoisocaproate (module M00432, complete in this genome)
Step 1: 3-Methyl-2-oxobutanoic acid + Acetyl-CoA <=> alpha-Isopropylmalate. alpha-Isopropylmalate + CoA <=> Acetyl-CoA + 3-Methyl-2-oxobutanoic acid + H2O (R01213, EC 2.3.3.13). Catalysed by 2-isopropylmalate synthase: leuA (C0099_09715).
Step 2: alpha-Isopropylmalate => (2R,3S)-3-Isopropylmalate. alpha-Isopropylmalate <=> 2-Isopropylmaleate + H2O (R03968, EC 4.2.1.33). Catalysed by 3-isopropylmalate/(R)-2-methylmalate dehydratase large subunit: leuC (C0099_07155); 3-isopropylmalate/(R)-2-methylmalate dehydratase small subunit: leuD (C0099_07165). Then: (2R,3S)-3-Isopropylmalate <=> 2-Isopropylmaleate + H2O (R04001, EC 4.2.1.33). Catalysed by 3-isopropylmalate/(R)-2-methylmalate dehydratase large subunit: leuC; 3-isopropylmalate/(R)-2-methylmalate dehydratase small subunit: leuD.
Step 3: (2R,3S)-3-Isopropylmalate <=> 4-Methyl-2-oxopentanoate. (2R,3S)-3-Isopropylmalate + NAD+ <=> (2S)-2-Isopropyl-3-oxosuccinate + NADH + H+ (R04426, EC 1.1.1.85). Catalysed by 3-isopropylmalate dehydrogenase: leuB (C0099_07170). Then: 4-Methyl-2-oxopentanoate + CO2 <=> (2S)-2-Isopropyl-3-oxosuccinate (R01652). Non-enzymatic.

## Fatty acid biosynthesis, initiation (module M00082, complete in this genome)
Step 1: Acetyl-CoA <=> Malonyl-CoA. ATP + Acetyl-CoA + HCO3- <=> ADP + Orthophosphate + Malonyl-CoA (R00742, EC 6.4.1.2). Catalysed by acetyl-CoA carboxylase, biotin carboxylase subunit: accC (C0099_12380); acetyl-CoA carboxylase carboxyl transferase subunit alpha: C0099_03445; acetyl-CoA carboxylase carboxyl transferase subunit beta: C0099_07210; acetyl-CoA carboxylase biotin carboxyl carrier protein: C0099_12375.
Step 2: Malonyl-CoA <=> Malonyl-[acyl-carrier protein]. Malonyl-CoA + Acyl-carrier protein <=> CoA + Malonyl-[acyl-carrier protein] (R01626, EC 2.3.1.39). Catalysed by [acyl-carrier-protein] S-malonyltransferase: fabD (C0099_05100), C0099_10805, C0099_15050.
Step 3: From the substrate of step 1: Acetyl-CoA <=> Acetyl-[acyl-carrier protein]. Reaction R01624. No gene is listed for this step.
Step 4: Acetyl-[acyl-carrier protein] + Malonyl-[acyl-carrier protein] <=> Acetoacetyl-[acp]. Reaction R04355 (fabF), as in step 1 of module M00083.
- Alternative to steps 3-4: Acetyl-CoA + Malonyl-[acyl-carrier protein] <=> Acetoacetyl-[acp]. Acetyl-CoA + Malonyl-[acyl-carrier protein] <=> Acetoacetyl-[acp] + CoA + CO2 (R10707, EC 2.3.1.180). Catalysed by 3-oxoacyl-[acyl-carrier-protein] synthase III: C0099_05095.

## dTDP-L-Rha biosynthesis, Glc-1P => dTDP-L-Rha (module M00793, complete in this genome)
Step 1: D-Glucose 1-phosphate <=> dTDP-glucose. dTTP + D-Glucose 1-phosphate <=> Diphosphate + dTDP-glucose (R02328, EC 2.7.7.24). Catalysed by glucose-1-phosphate thymidylyltransferase: rfbA (C0099_00645).
Step 2: dTDP-glucose <=> dTDP-4-oxo-6-deoxy-D-glucose. dTDP-glucose <=> dTDP-4-oxo-6-deoxy-D-glucose + H2O (R06513, EC 4.2.1.46). Catalysed by dTDP-glucose 4,6-dehydratase: rfbB (C0099_00640).
Step 3: dTDP-4-oxo-6-deoxy-D-glucose <=> dTDP-4-dehydro-beta-L-rhamnose (R06514, EC 5.1.3.13). Catalysed by dTDP-4-dehydrorhamnose 3,5-epimerase: rfbC (C0099_00650), C0099_12730.
Step 4: dTDP-4-dehydro-beta-L-rhamnose <=> dTDP-L-rhamnose. dTDP-L-rhamnose + NADP+ <=> dTDP-4-dehydro-beta-L-rhamnose + NADPH + H+ (R02777, EC 1.1.1.133). Catalysed by dTDP-4-dehydrorhamnose reductase: rfbD (C0099_00655).

## Lipoic acid biosynthesis, plants and bacteria, octanoyl-ACP => dihydrolipoyl-E2/H (module M00881, complete in this genome)
Step 1: Octanoyl-[acp] <=> [Lipoyl-carrier protein E2]-N6-octanoyl-L-lysine. Octanoyl-[acp] + Lipoyl-carrier protein E2 <=> [Lipoyl-carrier protein E2]-N6-octanoyl-L-lysine + Acyl-carrier protein (R12427, EC 2.3.1.181). Catalysed by lipoyl(octanoyl) transferase: C0099_15205.
Step 2: [Lipoyl-carrier protein E2]-N6-octanoyl-L-lysine <=> Enzyme N6-(dihydrolipoyl)lysine. [Lipoyl-carrier protein E2]-N6-octanoyl-L-lysine + [Fe-S] cluster scaffold protein carrying a [4Fe-4S]2+ cluster + 2 S-Adenosyl-L-methionine + 2 Reduced [2Fe-2S] ferredoxin + 8 H+ <=> Enzyme N6-(dihydrolipoyl)lysine + [Fe-S] cluster scaffold protein + 2 Hydrogen sulfide + 4 Fe2+ + 2 L-Methionine + 2 5'-Deoxyadenosine + 2 Oxidized [2Fe-2S] ferredoxin (R12423, EC 2.8.1.8). Catalysed by lipoyl synthase: lipA (C0099_15200).
Step 3: From the substrate of step 1: Octanoyl-[acp] <=> [Glycine cleavage system H]-N6-octanoyl-L-lysine. Octanoyl-[acp] + Glycine cleavage system H <=> [Glycine cleavage system H]-N6-octanoyl-L-lysine + Acyl-carrier protein (R12428, EC 2.3.1.181). Catalysed by lipoyl(octanoyl) transferase: C0099_15205.
Step 4: [Glycine cleavage system H]-N6-octanoyl-L-lysine <=> Dihydrolipoylprotein. [Glycine cleavage system H]-N6-octanoyl-L-lysine + [Fe-S] cluster scaffold protein carrying a [4Fe-4S]2+ cluster + 2 S-Adenosyl-L-methionine + 2 Reduced [2Fe-2S] ferredoxin + 8 H+ <=> Dihydrolipoylprotein + [Fe-S] cluster scaffold protein + 2 Hydrogen sulfide + 4 Fe2+ + 2 L-Methionine + 2 5'-Deoxyadenosine + 2 Oxidized [2Fe-2S] ferredoxin (R12424, EC 2.8.1.8). Catalysed by lipoyl synthase: lipA.

## Serine biosynthesis, glycerate-3P => serine (module M00020, complete in this genome)
Step 1: 3-Phospho-D-glycerate <=> 3-Phosphonooxypyruvate. 3-Phospho-D-glycerate + NAD+ <=> 3-Phosphonooxypyruvate + NADH + H+ (R01513, EC 1.1.1.95). Catalysed by D-3-phosphoglycerate dehydrogenase / 2-oxoglutarate reductase: C0099_01365.
Step 2: 3-Phosphonooxypyruvate <=> O-Phospho-L-serine. O-Phospho-L-serine + 2-Oxoglutarate <=> 3-Phosphonooxypyruvate + L-Glutamate (R04173, EC 2.6.1.52). Catalysed by phosphoserine aminotransferase: C0099_06300.
Step 3: O-Phospho-L-serine <=> L-Serine. O-Phospho-L-serine + H2O <=> L-Serine + Orthophosphate (R00582, EC 3.1.3.3). Catalysed by phosphoserine phosphatase: serB (C0099_08095); phosphoserine / homoserine phosphotransferase: C0099_14505.

## Phenylalanine biosynthesis, chorismate => phenylpyruvate => phenylalanine (module M00024, complete in this genome)
Step 1: Chorismate <=> Prephenate (R01715, EC 5.4.99.5). Catalysed by chorismate mutase / prephenate dehydratase: C0099_06305.
Step 2: Prephenate <=> Phenylpyruvate. Prephenate <=> Phenylpyruvate + H2O + CO2 (R01373, EC 4.2.1.51). Catalysed by chorismate mutase / prephenate dehydratase: C0099_06305.
Step 3: Phenylpyruvate <=> L-Phenylalanine. L-Phenylalanine + 2-Oxoglutarate <=> Phenylpyruvate + L-Glutamate (R00694, EC 2.6.1.57, 2.6.1.9). Catalysed by histidinol-phosphate aminotransferase: C0099_06015, C0099_06310; aromatic-amino-acid transaminase: C0099_05020.

## Tyrosine biosynthesis, chorismate => HPP => tyrosine (module M00025, complete in this genome)
Step 1: Chorismate <=> Prephenate. Reaction R01715 (C0099_06305), as in step 1 of module M00024.
Step 2: Prephenate <=> 3-(4-Hydroxyphenyl)pyruvate. Prephenate + NAD+ <=> 3-(4-Hydroxyphenyl)pyruvate + CO2 + NADH + H+ (R01728, EC 1.3.1.12). Catalysed by prephenate dehydrogenase: C0099_06315.
Step 3: 3-(4-Hydroxyphenyl)pyruvate <=> L-Tyrosine. L-Tyrosine + 2-Oxoglutarate <=> 3-(4-Hydroxyphenyl)pyruvate + L-Glutamate (R00734, EC 2.6.1.57, 2.6.1.9). Catalysed by histidinol-phosphate aminotransferase: C0099_06015, C0099_06310; aromatic-amino-acid transaminase: C0099_05020.

## Proline biosynthesis, glutamate => proline (module M00015, complete in this genome)
Step 1: L-Glutamate <=> L-Glutamyl 5-phosphate. ATP + L-Glutamate <=> ADP + L-Glutamyl 5-phosphate (R00239, EC 2.7.2.11). Catalysed by glutamate 5-kinase: C0099_12120.
Step 2: L-Glutamyl 5-phosphate <=> L-Glutamate 5-semialdehyde. L-Glutamate 5-semialdehyde + Orthophosphate + NADP+ <=> L-Glutamyl 5-phosphate + NADPH + H+ (R03313, EC 1.2.1.41). Catalysed by glutamate-5-semialdehyde dehydrogenase: C0099_04540.
Step 3: L-Glutamate 5-semialdehyde <=> (S)-1-Pyrroline-5-carboxylate. L-Glutamate 5-semialdehyde <=> (S)-1-Pyrroline-5-carboxylate + H2O (R03314). Non-enzymatic.
Step 4: (S)-1-Pyrroline-5-carboxylate <=> L-Proline. L-Proline + NADP+ <=> (S)-1-Pyrroline-5-carboxylate + NADPH + H+ (R01251, EC 1.5.1.2). Catalysed by pyrroline-5-carboxylate reductase: C0099_02655.

## Assimilatory nitrate reduction, nitrate => ammonia (module M00531, complete in this genome)
Step 1: Nitrate <=> Nitrite. Reaction R00798 (C0099_08640, narH, C0099_03580, narI), as in step 1 of module M00529.
Step 2: Nitrite <=> Ammonia. Ammonia + 3 NAD+ + 2 H2O <=> Nitrite + 3 NADH + 3 H+ (R00787, EC 1.7.1.4). Catalysed by nitrite reductase [NAD(P)H] small subunit: nirD (C0099_03605); nitrite reductase [NAD(P)H] large subunit: C0099_03610. Alternatively: Ammonia + 3 NADP+ + 2 H2O <=> Nitrite + 3 NADPH + 3 H+ (R00789, EC 1.7.1.4). Catalysed by nitrite reductase [NAD(P)H] small subunit: nirD; nitrite reductase [NAD(P)H] large subunit: C0099_03610.

## Phosphatidylcholine (PC) biosynthesis, PE => PC (module M00091, complete in this genome)
Step 1: Phosphatidylethanolamine <=> Phosphatidyl-N-methylethanolamine. S-Adenosyl-L-methionine + Phosphatidylethanolamine <=> S-Adenosyl-L-homocysteine + Phosphatidyl-N-methylethanolamine (R02056, EC 2.1.1.17). Catalysed by phosphatidylethanolamine/phosphatidyl-N-methylethanolamine N-methyltransferase: C0099_01715.
Step 2: Phosphatidyl-N-methylethanolamine <=> Phosphatidyl-N-dimethylethanolamine. S-Adenosyl-L-methionine + Phosphatidyl-N-methylethanolamine <=> S-Adenosyl-L-homocysteine + Phosphatidyl-N-dimethylethanolamine (R03424, EC 2.1.1.71). Catalysed by phosphatidylethanolamine/phosphatidyl-N-methylethanolamine N-methyltransferase: C0099_01715.
Step 3: Phosphatidyl-N-dimethylethanolamine <=> Phosphatidylcholine. S-Adenosyl-L-methionine + Phosphatidyl-N-dimethylethanolamine <=> S-Adenosyl-L-homocysteine + Phosphatidylcholine (R01320, EC 2.1.1.71). Catalysed by phosphatidylethanolamine/phosphatidyl-N-methylethanolamine N-methyltransferase: C0099_01715.

## Phosphatidylethanolamine (PE) biosynthesis, PA => PS => PE (module M00093, complete in this genome)
Step 1: Phosphatidate <=> CDP-diacylglycerol. CTP + Phosphatidate <=> Diphosphate + CDP-diacylglycerol (R01799, EC 2.7.7.41). Catalysed by phosphatidate cytidylyltransferase: C0099_07465.
Step 2: CDP-diacylglycerol <=> Phosphatidylserine. CDP-diacylglycerol + L-Serine <=> CMP + Phosphatidylserine (R01800, EC 2.7.8.8). Catalysed by CDP-diacylglycerol---serine O-phosphatidyltransferase: pssA (C0099_05460).
Step 3: Phosphatidylserine <=> Phosphatidylethanolamine. Phosphatidylserine <=> Phosphatidylethanolamine + CO2 (R02055, EC 4.1.1.65). Catalysed by phosphatidylserine decarboxylase: psd (C0099_08540).

## Arginine biosynthesis, ornithine => arginine (module M00844, complete in this genome)
Step 1: Carbamoyl phosphate + L-Ornithine <=> L-Citrulline. Carbamoyl phosphate + L-Ornithine <=> Orthophosphate + L-Citrulline (R01398, EC 2.1.3.3). Catalysed by ornithine carbamoyltransferase: argF (C0099_11540).
Step 2: L-Citrulline + L-Aspartate <=> N-(L-Arginino)succinate. ATP + L-Citrulline + L-Aspartate <=> AMP + Diphosphate + N-(L-Arginino)succinate (R01954, EC 6.3.4.5). Catalysed by argininosuccinate synthase: C0099_11535.
Step 3: N-(L-Arginino)succinate <=> L-Arginine + Fumarate. N-(L-Arginino)succinate <=> Fumarate + L-Arginine (R01086, EC 4.3.2.1). Catalysed by argininosuccinate lyase: argH (C0099_03950).

## GDP-Man biosynthesis, Fru-6P => GDP-Man (module M01000, complete in this genome)
Step 1: D-Fructose 6-phosphate <=> D-Mannose 6-phosphate. D-Mannose 6-phosphate <=> D-Fructose 6-phosphate (R00772, EC 5.3.1.8). Catalysed by mannose-1-phosphate guanylyltransferase / mannose-6-phosphate isomerase: C0099_12795.
Step 2: D-Mannose 6-phosphate <=> D-Mannose 1-phosphate (R01818, EC 5.4.2.8). Catalysed by phosphomannomutase / phosphoglucomutase: C0099_06915.
Step 3: D-Mannose 1-phosphate <=> GDP-mannose. GTP + D-Mannose 1-phosphate <=> Diphosphate + GDP-mannose (R00885, EC 2.7.7.13). Catalysed by mannose-1-phosphate guanylyltransferase / mannose-6-phosphate isomerase: C0099_12795.

## Glutathione biosynthesis, glutamate => glutathione (module M00118, complete in this genome)
Step 1: L-Glutamate <=> gamma-L-Glutamyl-L-cysteine. ATP + L-Glutamate + L-Cysteine <=> ADP + Orthophosphate + gamma-L-Glutamyl-L-cysteine (R00894, EC 6.3.2.2). Catalysed by glutamate---cysteine ligase: gshA (C0099_14535).
Step 2: gamma-L-Glutamyl-L-cysteine <=> Glutathione. ATP + gamma-L-Glutamyl-L-cysteine + Glycine <=> ADP + Orthophosphate + Glutathione (R00497, EC 6.3.2.3). Catalysed by glutathione synthase: C0099_14530.

## Phosphate acetyltransferase-acetate kinase pathway, acetyl-CoA => acetate (module M00579, complete in this genome)
Step 1: Acetyl-CoA <=> Acetyl phosphate. Acetyl-CoA + Orthophosphate <=> CoA + Acetyl phosphate (R00230, EC 2.3.1.8). Catalysed by phosphate acetyltransferase: C0099_01220.
Step 2: Acetyl phosphate <=> Acetate. ATP + Acetate <=> ADP + Acetyl phosphate (R00315, EC 2.7.2.1). Catalysed by acetate kinase: C0099_01215.

## Proline degradation, proline => glutamate (module M00970, complete in this genome)
Step 1: L-Proline <=> (S)-1-Pyrroline-5-carboxylate. L-Proline + Quinone <=> (S)-1-Pyrroline-5-carboxylate + Hydroquinone (R01253, EC 1.5.5.2). Catalysed by RHH-type transcriptional regulator, proline utilization regulon repressor / proline dehydrogenase / delta 1-pyrroline-5-carboxylate dehydrogenase: putA (C0099_03725).
Step 2: (S)-1-Pyrroline-5-carboxylate <=> L-Glutamate 5-semialdehyde. L-Glutamate 5-semialdehyde <=> (S)-1-Pyrroline-5-carboxylate + H2O (R03314). Non-enzymatic.
Step 3: L-Glutamate 5-semialdehyde <=> L-Glutamate. L-Glutamate 5-semialdehyde + NADP+ + H2O <=> L-Glutamate + NADPH + H+ (R13148, EC 1.2.1.88). Catalysed by RHH-type transcriptional regulator, proline utilization regulon repressor / proline dehydrogenase / delta 1-pyrroline-5-carboxylate dehydrogenase: putA.

## GDP-L-Fuc biosynthesis, GDP-Man => GDP-L-Fuc (module M01016, complete in this genome)
Step 1: GDP-mannose <=> GDP-4-dehydro-6-deoxy-D-mannose. GDP-mannose <=> GDP-4-dehydro-6-deoxy-D-mannose + H2O (R00888, EC 4.2.1.47). Catalysed by GDPmannose 4,6-dehydratase: gmd (C0099_12735).
Step 2: GDP-4-dehydro-6-deoxy-D-mannose <=> GDP-L-fucose. GDP-L-fucose + NADP+ <=> GDP-4-dehydro-6-deoxy-D-mannose + NADPH + H+ (R05692, EC 1.1.1.271). Catalysed by GDP-L-fucose synthase: C0099_12740.

## UDP-GlcA/GalA biosynthesis, UDP-Glc => UDP-GlcA => UDP-GalA (module M00999, complete in this genome)
Step 1: UDP-glucose <=> UDP-glucuronate. UDP-glucose + H2O + 2 NAD+ <=> UDP-glucuronate + 2 NADH + 2 H+ (R00286, EC 1.1.1.22). Catalysed by UDPglucose 6-dehydrogenase: C0099_04385.
Step 2: UDP-glucuronate <=> UDP-D-galacturonate (R01385, EC 5.1.3.6). Catalysed by UDP-glucuronate 4-epimerase: C0099_12420.

## beta-Oxidation (module M00087, partly present)
Step 1: Palmitoyl-CoA <=> trans-Hexadec-2-enoyl-CoA. Palmitoyl-CoA + FAD <=> trans-Hexadec-2-enoyl-CoA + FADH2 (R01279, EC 1.3.99.-). Catalysed by acyl-CoA dehydrogenase: C0099_02005.
Step 2: trans-Hexadec-2-enoyl-CoA <=> (S)-3-Hydroxyhexadecanoyl-CoA. (S)-3-Hydroxyhexadecanoyl-CoA <=> trans-Hexadec-2-enoyl-CoA + H2O (R04738, EC 4.2.1.17). Catalysed by enoyl-CoA hydratase: C0099_05915; 3-hydroxyacyl-CoA dehydrogenase / enoyl-CoA hydratase / 3-hydroxybutyryl-CoA epimerase: C0099_02015.
Step 3: (S)-3-Hydroxyhexadecanoyl-CoA <=> 3-Oxopalmitoyl-CoA. (S)-3-Hydroxyhexadecanoyl-CoA + NAD+ <=> 3-Oxopalmitoyl-CoA + NADH + H+ (R04737, EC 1.1.1.35). Catalysed by 3-hydroxyacyl-CoA dehydrogenase / enoyl-CoA hydratase / 3-hydroxybutyryl-CoA epimerase: C0099_02015; 3-hydroxyacyl-CoA dehydrogenase: C0099_02025.
Step 4: 3-Oxopalmitoyl-CoA <=> Tetradecanoyl-CoA + Acetyl-CoA. Reaction R03991. No gene is listed for this step.
Step 5: Tetradecanoyl-CoA <=> trans-Tetradec-2-enoyl-CoA. Tetradecanoyl-CoA + FAD <=> trans-Tetradec-2-enoyl-CoA + FADH2 (R03990, EC 1.3.99.-). Catalysed by acyl-CoA dehydrogenase: C0099_02005.
Step 6: trans-Tetradec-2-enoyl-CoA <=> (S)-3-Hydroxytetradecanoyl-CoA. (S)-3-Hydroxytetradecanoyl-CoA <=> trans-Tetradec-2-enoyl-CoA + H2O (R04740, EC 4.2.1.17). Catalysed by enoyl-CoA hydratase: C0099_05915; 3-hydroxyacyl-CoA dehydrogenase / enoyl-CoA hydratase / 3-hydroxybutyryl-CoA epimerase: C0099_02015.
Step 7: (S)-3-Hydroxytetradecanoyl-CoA <=> 3-Oxotetradecanoyl-CoA. (S)-3-Hydroxytetradecanoyl-CoA + NAD+ <=> 3-Oxotetradecanoyl-CoA + NADH (R04739, EC 1.1.1.35). Catalysed by 3-hydroxyacyl-CoA dehydrogenase / enoyl-CoA hydratase / 3-hydroxybutyryl-CoA epimerase: C0099_02015; 3-hydroxyacyl-CoA dehydrogenase: C0099_02025.
Step 8: 3-Oxotetradecanoyl-CoA <=> Lauroyl-CoA + Acetyl-CoA. Reaction R03858. No gene is listed for this step.
Step 9: Lauroyl-CoA <=> 2-trans-Dodecenoyl-CoA. Lauroyl-CoA + FAD <=> 2-trans-Dodecenoyl-CoA + FADH2 (R03857, EC 1.3.99.-). Catalysed by acyl-CoA dehydrogenase: C0099_02005.
Step 10: 2-trans-Dodecenoyl-CoA <=> (S)-3-Hydroxydodecanoyl-CoA. (S)-3-Hydroxydodecanoyl-CoA <=> 2-trans-Dodecenoyl-CoA + H2O (R04170, EC 4.2.1.17). Catalysed by enoyl-CoA hydratase: C0099_05915; 3-hydroxyacyl-CoA dehydrogenase / enoyl-CoA hydratase / 3-hydroxybutyryl-CoA epimerase: C0099_02015.
Step 11: (S)-3-Hydroxydodecanoyl-CoA <=> 3-Oxododecanoyl-CoA. (S)-3-Hydroxydodecanoyl-CoA + NAD+ <=> 3-Oxododecanoyl-CoA + NADH + H+ (R04741, EC 1.1.1.35). Catalysed by 3-hydroxyacyl-CoA dehydrogenase / enoyl-CoA hydratase / 3-hydroxybutyryl-CoA epimerase: C0099_02015; 3-hydroxyacyl-CoA dehydrogenase: C0099_02025.
Step 12: 3-Oxododecanoyl-CoA <=> Decanoyl-CoA + Acetyl-CoA. Reaction R04742. No gene is listed for this step.
Step 13: Decanoyl-CoA <=> trans-Dec-2-enoyl-CoA. Decanoyl-CoA + FAD <=> trans-Dec-2-enoyl-CoA + FADH2 (R04754, EC 1.3.99.-). Catalysed by acyl-CoA dehydrogenase: C0099_02005.
Step 14: trans-Dec-2-enoyl-CoA <=> (S)-Hydroxydecanoyl-CoA. (S)-Hydroxydecanoyl-CoA <=> trans-Dec-2-enoyl-CoA + H2O (R04744, EC 4.2.1.17). Catalysed by enoyl-CoA hydratase: C0099_05915; 3-hydroxyacyl-CoA dehydrogenase / enoyl-CoA hydratase / 3-hydroxybutyryl-CoA epimerase: C0099_02015.
Step 15: (S)-Hydroxydecanoyl-CoA <=> 3-Oxodecanoyl-CoA. (S)-Hydroxydecanoyl-CoA + NAD+ <=> 3-Oxodecanoyl-CoA + NADH + H+ (R04743, EC 1.1.1.35). Catalysed by 3-hydroxyacyl-CoA dehydrogenase: C0099_02025.
Step 16: 3-Oxodecanoyl-CoA <=> Octanoyl-CoA + Acetyl-CoA. Reaction R03778. No gene is listed for this step.
Step 17: Octanoyl-CoA <=> trans-Oct-2-enoyl-CoA. Octanoyl-CoA + FAD <=> trans-Oct-2-enoyl-CoA + FADH2 (R03777, EC 1.3.99.-). Catalysed by acyl-CoA dehydrogenase: C0099_02005.
Step 18: trans-Oct-2-enoyl-CoA <=> (S)-3-Hydroxyoctanoyl-CoA. (S)-3-Hydroxyoctanoyl-CoA <=> trans-Oct-2-enoyl-CoA + H2O (R04746, EC 4.2.1.17). Catalysed by enoyl-CoA hydratase: C0099_05915; 3-hydroxyacyl-CoA dehydrogenase / enoyl-CoA hydratase / 3-hydroxybutyryl-CoA epimerase: C0099_02015.
Step 19: (S)-3-Hydroxyoctanoyl-CoA <=> 3-Oxooctanoyl-CoA. (S)-3-Hydroxyoctanoyl-CoA + NAD+ <=> 3-Oxooctanoyl-CoA + NADH + H+ (R04745, EC 1.1.1.35). Catalysed by 3-hydroxyacyl-CoA dehydrogenase / enoyl-CoA hydratase / 3-hydroxybutyryl-CoA epimerase: C0099_02015; 3-hydroxyacyl-CoA dehydrogenase: C0099_02025.
Step 20: 3-Oxooctanoyl-CoA <=> Hexanoyl-CoA + Acetyl-CoA. Reaction R04747. No gene is listed for this step.
Step 21: Hexanoyl-CoA <=> trans-Hex-2-enoyl-CoA. Hexanoyl-CoA + FAD <=> trans-Hex-2-enoyl-CoA + FADH2 (R04751, EC 1.3.99.-). Catalysed by acyl-CoA dehydrogenase: C0099_02005.
Step 22: trans-Hex-2-enoyl-CoA <=> (S)-Hydroxyhexanoyl-CoA. (S)-Hydroxyhexanoyl-CoA <=> trans-Hex-2-enoyl-CoA + H2O (R04749, EC 4.2.1.17). Catalysed by enoyl-CoA hydratase: C0099_05915; 3-hydroxyacyl-CoA dehydrogenase / enoyl-CoA hydratase / 3-hydroxybutyryl-CoA epimerase: C0099_02015.
Step 23: (S)-Hydroxyhexanoyl-CoA <=> 3-Oxohexanoyl-CoA. (S)-Hydroxyhexanoyl-CoA + NAD+ <=> 3-Oxohexanoyl-CoA + NADH + H+ (R04748, EC 1.1.1.35). Catalysed by 3-hydroxyacyl-CoA dehydrogenase / enoyl-CoA hydratase / 3-hydroxybutyryl-CoA epimerase: C0099_02015; 3-hydroxyacyl-CoA dehydrogenase: C0099_02025.
Step 24: 3-Oxohexanoyl-CoA <=> Butanoyl-CoA + Acetyl-CoA. Acetyl-CoA + Butanoyl-CoA <=> CoA + 3-Oxohexanoyl-CoA (R01177, EC 2.3.1.9). Catalysed by acetyl-CoA C-acetyltransferase: C0099_02010, C0099_11395.
Step 25: Butanoyl-CoA <=> Crotonoyl-CoA. Butanoyl-CoA + FAD <=> FADH2 + Crotonoyl-CoA (R01175, EC 1.3.99.-). Catalysed by acyl-CoA dehydrogenase: C0099_02005.
Step 26: Crotonoyl-CoA <=> (S)-3-Hydroxybutanoyl-CoA. (S)-3-Hydroxybutanoyl-CoA <=> Crotonoyl-CoA + H2O (R03026, EC 4.2.1.150, 4.2.1.17). Catalysed by enoyl-CoA hydratase: C0099_05915; short-chain-enoyl-CoA hydratase: C0099_01700, C0099_14705; 3-hydroxyacyl-CoA dehydrogenase / enoyl-CoA hydratase / 3-hydroxybutyryl-CoA epimerase: C0099_02015.
Step 27: (S)-3-Hydroxybutanoyl-CoA <=> Acetoacetyl-CoA. (S)-3-Hydroxybutanoyl-CoA + NAD+ <=> Acetoacetyl-CoA + NADH + H+ (R01975, EC 1.1.1.35). Catalysed by 3-hydroxyacyl-CoA dehydrogenase / enoyl-CoA hydratase / 3-hydroxybutyryl-CoA epimerase: C0099_02015; 3-hydroxyacyl-CoA dehydrogenase: C0099_02025.
Step 28: Acetoacetyl-CoA <=> Acetyl-CoA. 2 Acetyl-CoA <=> CoA + Acetoacetyl-CoA (R00238, EC 2.3.1.9). Catalysed by acetyl-CoA C-acetyltransferase: C0099_02010, C0099_11395.

## Reductive pentose phosphate cycle (Calvin cycle) (module M00165, partly present)
Step 1: CO2 + D-Ribulose 1,5-bisphosphate <=> 3-Phospho-D-glycerate. Reaction R00024. No gene is listed for this step.
Step 2: 3-Phospho-D-glycerate <=> 3-Phospho-D-glyceroyl phosphate. Reaction R01512 (pgk), as in step 3 of module M00002.
Step 3: 3-Phospho-D-glyceroyl phosphate <=> D-Glyceraldehyde 3-phosphate. Reaction R01061 (gap), as in step 2 of module M00002.
Step 4: D-Glyceraldehyde 3-phosphate <=> Glycerone phosphate. Reaction R01015 (C0099_07405), as in step 1 of module M00002.
Step 5: D-Glyceraldehyde 3-phosphate + Glycerone phosphate <=> D-Fructose 1,6-bisphosphate. D-Fructose 1,6-bisphosphate <=> Glycerone phosphate + D-Glyceraldehyde 3-phosphate (R01068, EC 4.1.2.13). Catalysed by fructose-bisphosphate aldolase, class II: C0099_04195.
Step 6: D-Fructose 1,6-bisphosphate <=> D-Fructose 6-phosphate. D-Fructose 1,6-bisphosphate + H2O <=> D-Fructose 6-phosphate + Orthophosphate (R00762, EC 3.1.3.11). Catalysed by fructose-1,6-bisphosphatase I: C0099_03720.
Step 7: D-Fructose 6-phosphate + D-Glyceraldehyde 3-phosphate <=> D-Erythrose 4-phosphate + D-Xylulose 5-phosphate. Reaction R01067 (tkt), as in step 1 of module M00007.
Step 8: D-Erythrose 4-phosphate + Glycerone phosphate <=> Sedoheptulose 1,7-bisphosphate. Sedoheptulose 1,7-bisphosphate <=> Glycerone phosphate + D-Erythrose 4-phosphate (R01829, EC 4.1.2.13). Catalysed by fructose-bisphosphate aldolase, class II: C0099_04195.
Step 9: From the product of step 7: D-Erythrose 4-phosphate + D-Fructose 6-phosphate <=> Sedoheptulose 7-phosphate + D-Glyceraldehyde 3-phosphate. Reaction R08575 (tal), as in step 2 of module M00007.
Step 10: From the product of step 8: Sedoheptulose 1,7-bisphosphate <=> Sedoheptulose 7-phosphate. Reaction R01845. No gene is listed for this step.
Step 11: Sedoheptulose 7-phosphate + D-Glyceraldehyde 3-phosphate <=> D-Ribose 5-phosphate + D-Xylulose 5-phosphate. Reaction R01641 (tkt), as in step 3 of module M00007.
Step 12: D-Ribose 5-phosphate <=> D-Ribulose 5-phosphate. Reaction R01056 (C0099_04245), as in step 5 of module M00007.
Step 13: From the product of step 11: D-Xylulose 5-phosphate <=> D-Ribulose 5-phosphate. Reaction R01529 (C0099_06100), as in step 4 of module M00007.
Step 14: D-Ribulose 5-phosphate <=> D-Ribulose 1,5-bisphosphate. Reaction R01523. No gene is listed for this step.

## KDO2-lipid A biosynthesis, Raetz pathway, LpxL-LpxM type (module M00060, partly present)
Step 1: UDP-N-acetyl-alpha-D-glucosamine <=> UDP-3-O-(3-hydroxytetradecanoyl)-N-acetylglucosamine. (3R)-3-Hydroxytetradecanoyl-[acyl-carrier protein] + UDP-N-acetyl-alpha-D-glucosamine <=> Acyl-carrier protein + UDP-3-O-(3-hydroxytetradecanoyl)-N-acetylglucosamine (R04567, EC 2.3.1.129). Catalysed by UDP-N-acetylglucosamine acyltransferase: C0099_07500.
Step 2: UDP-3-O-(3-hydroxytetradecanoyl)-N-acetylglucosamine <=> UDP-3-O-(3-hydroxytetradecanoyl)-D-glucosamine. UDP-3-O-(3-hydroxytetradecanoyl)-N-acetylglucosamine + H2O <=> UDP-3-O-(3-hydroxytetradecanoyl)-D-glucosamine + Acetate (R04587, EC 3.5.1.108). Catalysed by UDP-3-O-[3-hydroxymyristoyl] N-acetylglucosamine deacetylase: C0099_12240.
Step 3: UDP-3-O-(3-hydroxytetradecanoyl)-D-glucosamine <=> UDP-2,3-bis(3-hydroxytetradecanoyl)glucosamine. UDP-3-O-(3-hydroxytetradecanoyl)-D-glucosamine + (3R)-3-Hydroxytetradecanoyl-[acyl-carrier protein] <=> UDP-2,3-bis(3-hydroxytetradecanoyl)glucosamine + Acyl-carrier protein (R04550, EC 2.3.1.191). Catalysed by UDP-3-O-[3-hydroxymyristoyl] glucosamine N-acyltransferase: lpxD (C0099_07490).
Step 4: UDP-2,3-bis(3-hydroxytetradecanoyl)glucosamine <=> Lipid X. UDP-2,3-bis(3-hydroxytetradecanoyl)glucosamine + H2O <=> UMP + Lipid X (R04549, EC 3.6.1.54). Catalysed by UDP-2,3-diacylglucosamine hydrolase: C0099_07240.
